MGYG000311580.gff (ParkinsonLab/ChickenGIT_modeling): D-galacturonate degradation I
Organism: an organism or community that the file does not name
11 reactions and 5 genes.

1. D-glucuronate aldose-ketose-isomerase, EC 5.3.1.12
   Glucuronate <-> D-Fructuronate  (cytosol)
   Genes: MGYG000311580_6_25592_27001
   KEGG R01482; MetaNetX MNXR100468

2. D-glucuronate aldose-ketose-isomerase, EC 5.3.1.12
   beta-D-Glucuronic acid <-> D-Fructuronate  (cytosol)
   Genes: MGYG000311580_6_25592_27001

3. D-altronate hydro-lyase (2-dehydro-3-deoxy-D-gluconate-forming), EC 4.2.1.7
   D-Altronate -> H2O + 2-keto-3-deoxygluconate  (cytosol)
   Genes: MGYG000311580_6_24126_25589
   MetaNetX MNXR95791

4. ATP:2-dehydro-3-deoxy-D-gluconate 6-phosphotransferase, EC 2.7.1.178, 2.7.1.45
   ATP + 2-keto-3-deoxygluconate -> H+ + ADP + 2-Keto-3-deoxy-6-phosphogluconate  (cytosol)
   Genes: MGYG000311580_4_83710_82724 or MGYG000311580_6_17585_18607
   MetaNetX MNXR97216

5. 2-dehydro-3-deoxy-D-gluconate-6-phosphate D-glyceraldehyde-3-phosphate-lyase, EC 4.1.2.55, 4.1.2.14
   2-Keto-3-deoxy-6-phosphogluconate <-> Pyruvate + Glyceraldehyde3-phosphate  (cytosol)
   KEGG R05605; MetaNetX MNXR97897

6. 2-dehydro-3-deoxy-D-galactonate-6-phosphate D-glyceraldehyde-3-phosphate-lyase (pyruvate-forming), EC 4.1.2.55, 4.1.2.14
   2-Dehydro-3-deoxy-D-galactonate 6-phosphate <-> Pyruvate + Glyceraldehyde3-phosphate  (cytosol)
   KEGG R01064; MetaNetX MNXR97220

7. D-4-Hydroxy-2-oxoglutarate glyoxylate-lyase, EC 4.1.2.55, 4.1.2.14
   (2R)-2-hydroxy-4-oxopentanedioate <-> Pyruvate + Glyoxalate  (cytosol)

8. ATP:2-dehydro-3-deoxy-D-gluconate 6-phosphotransferase, EC 2.7.1.178, 2.7.1.45
   ATP + 2-keto-3-deoxygluconate -> H+ + ADP + 2-Dehydro-3-deoxy-D-galactonate 6-phosphate  (cytosol)
   Genes: MGYG000311580_4_83710_82724 or MGYG000311580_6_17585_18607

9. D-Galacturonate aldose-ketose-isomerase, EC 5.3.1.12
   D-Galacturonate <-> D-Tagaturonate  (cytosol)
   Genes: MGYG000311580_6_25592_27001
   KEGG R01983; MetaNetX MNXR100469

10. D-Altronate:NAD+ 3-oxidoreductase, EC 1.1.1.58
   NAD + D-Altronate <-> H+ + NADH + D-Tagaturonate  (cytosol)
   Genes: MGYG000311580_6_22712_24115
   KEGG R02555; MetaNetX MNXR104710

11. D-Galacturonate aldose-ketose-isomerase, EC 5.3.1.12
   galacturonate <-> D-Tagaturonate  (cytosol)
   Genes: MGYG000311580_6_25592_27001